One subsystem of AGORA2 Bacillus cereus BAG6O 2, a genome-scale metabolic model of Bacillus cereus BAG6O 2, version 2.01: 3 reactions and 4 genes.

- Acetyl-CoA + cortisol <=> CoA + Hydrocortisone acetate in the cytosol. Acetyl-CoA:cortisol O-acetyltransferase, encoded by WP_002113299.1.
- 25(S)-trihydroxycoprostanoyl-CoA + NAD+ <=> 3a,7a-Dihydroxy-5b-24-oxocholestanoyl-CoA + H+ + NADH in the cytosol. 3alpha,7alpha,24-trihydroxy-5beta-cholestanoyl-CoA oxidoreductase (NAD), encoded by WP_002112693.1 or IEM_RS12390.
- H2O + cholesterol ester <=> R total 2 position + cholesterol + H+ in the cytosol. cholesterol ester acylhydrolase, encoded by IEM_RS01590.

Subsystem: Steroid metabolism